One subsystem of 2702.516 (emmamglass/bacterialvaginosis_interactions), a genome-scale metabolic model of Gardnerella vaginalis: 7 reactions and 6 genes.
The model file names no subsystems; reactions are grouped by the subsystem or pathway that their identifiers have in BiGG, VMH, KEGG or MetaCyc, so a group may be only a fragment of its pathway.
The model names genes by KEGG entries, such as gva:HMPREF0424_0240. These are probably homologs, not this organism's own genes.

- UDP-MurNAc + NADP <-> UDP-N-acetylglucosamine enolpyruvate + NADPH + H+ in the cytosol. UDP-N-acetylmuramate:NADP+ oxidoreductase (EC 1.1.1.158, 1.3.1.98), encoded by gva:HMPREF0424_0240.
- UDP-MurNAc + NAD <-> NADH + H+ + UDP-N-acetylglucosamine enolpyruvate in the cytosol. UDP-N-acetylmuramate:NADP+ oxidoreductase (EC 1.1.1.158, 1.3.1.98), encoded by gva:HMPREF0424_0240.
- D-Glucosamine phosphate <-> D-Glucosamine1-phosphate in the cytosol. Phosphoglucosamine Mutase (EC 5.4.2.10), encoded by gva:HMPREF0424_1148.
- D-Glucosamine1-phosphate + Acetyl-CoA -> CoA + H+ + N-Acetyl-D-glucosamine1-phosphate in the cytosol. Glucosamine-1-Phosphate N-Acetyltransferase (EC 2.3.1.157), encoded by gva:HMPREF0424_1013.
- N-Acetyl-D-glucosamine1-phosphate + UTP <-> PPi + UDP-N-acetylglucosamine in the cytosol. Udp-N-Acetylglucosamine Diphosphorylase (EC 2.7.7.23), encoded by gva:HMPREF0424_1013.
- UDP-N-acetylglucosamine + Phosphoenolpyruvate -> UDP-N-acetylglucosamine enolpyruvate + Phosphate in the cytosol. Phosphoenolpyruvate:Udp-N-Acetyl-D-Glucosamine 1-Carboxyvinyl-Transferase (EC 2.5.1.7), encoded by gva:HMPREF0424_0206.
- Chitobiose + H2O <-> 2 N-Acetyl-beta-D-glucosamine in the cytosol. chitobiose N-acetylglucosaminohydrolase (EC 3.2.1.52), encoded by vig:BKP57_05100 or rim:ROI_35740.

Genes: gva:HMPREF0424_0240, gva:HMPREF0424_1013, gva:HMPREF0424_1148, gva:HMPREF0424_0206, vig:BKP57_05100, rim:ROI_35740

Subsystem: Amino sugar and nucleotide sugar metabolism